Cardiolipin Biosynthesis CL(i-13:0/i-13:0/i-13:0/a-17:0) (SMP0057335, PW058256)

Organism: Homo sapiens
Category: Disease

Reactions
1. NADH + Dihydroxyacetone phosphate + Hydrogen Ion => NAD + Glycerol 3-phosphate; catalysed by Glycerol-3-phosphate dehydrogenase [NAD(+)], cytoplasmic (GPD1)
2. Isotridecanoyl-CoA + Glycerol 3-phosphate => Coenzyme A + LPA(i-13:0/0:0); catalysed by Glycerol-3-phosphate acyltransferase 1, mitochondrial (GPAM)
3. LPA(i-13:0/0:0) + Isotridecanoyl-CoA => Coenzyme A + PA(i-13:0/i-13:0); catalysed by 1-acyl-sn-glycerol-3-phosphate acyltransferase epsilon (AGPAT5)
4. Cytidine triphosphate + PA(i-13:0/i-13:0) => CDP-DG(i-13:0/i-13:0) + Pyrophosphate; catalysed by Phosphatidate cytidylyltransferase 2 (CDS2); EC 2.7.7.41
5. CDP-DG(i-13:0/i-13:0) + Glycerol 3-phosphate => Cytidine monophosphate + PGP(i-13:0/i-13:0); catalysed by CDP-diacylglycerol--glycerol-3-phosphate 3-phosphatidyltransferase, mitochondrial (PGS1); EC 2.7.8.5
6. Water + PGP(i-13:0/i-13:0) => Phosphate + PG(i-13:0/i-13:0); catalysed by Phosphatidylglycerophosphatase and protein-tyrosine phosphatase 1 (PTPMT1)
7. CDP-DG(i-13:0/a-17:0) + PG(i-13:0/i-13:0) => Cytidine monophosphate + CL(i-13:0/i-13:0/i-13:0/a-17:0); catalysed by Cardiolipin synthase (CRLS1)

Linked pathways
Glycolysis via Dihydroxyacetone phosphate

Proteins
Phosphatidate cytidylyltransferase 2 (CDS2, O95674); Cardiolipin synthase (CRLS1, Q9UJA2); CDP-diacylglycerol--glycerol-3-phosphate 3-phosphatidyltransferase, mitochondrial (PGS1, Q32NB8); Glycerol-3-phosphate acyltransferase 1, mitochondrial (GPAM, Q9HCL2); Glycerol-3-phosphate dehydrogenase [NAD(+)], cytoplasmic (GPD1, P21695); Phosphatidylglycerophosphatase and protein-tyrosine phosphatase 1 (PTPMT1, Q8WUK0); 1-acyl-sn-glycerol-3-phosphate acyltransferase epsilon (AGPAT5, Q9NUQ2)

Metabolites
CDP-DG(i-13:0/a-17:0); CDP-DG(i-13:0/i-13:0); CL(i-13:0/i-13:0/i-13:0/a-17:0); Coenzyme A; Cytidine monophosphate; Cytidine triphosphate; Dihydroxyacetone phosphate; Glycerol 3-phosphate; Hydrogen Ion; Isotridecanoyl-CoA; LPA(i-13:0/0:0); NAD; NADH; PA(i-13:0/i-13:0); PG(i-13:0/i-13:0); PGP(i-13:0/i-13:0); Phosphate; Pyrophosphate; Water

Description
Cardiolipin (CL) is an important component of the inner mitochondrial membrane where it constitutes about 20% of the total lipid composition. It is essential for the optimal function of numerous enzymes that are involved in mitochondrial energy metabolism. (Wikipedia) Cardiolipin biosynthesis occurs mainly in the mitochondria, but there also exists an alternative synthesis route for CDP-diacylglycerol that takes place in the endoplasmic reticulum. This second route may supplement this pathway. All membrane-localized enzymes are coloured dark green in the image. First, dihydroxyacetone phosphate (or glycerone phosphate) from glycolysis is used by the cytosolic enzyme glycerol-3-phosphate dehydrogenase [NAD(+)] to synthesize sn-glycerol 3-phosphate. Second, the mitochondrial outer membrane enzyme glycerol-3-phosphate acyltransferase esterifies an acyl-group to the sn-1 position of sn-glycerol 3-phosphate to form 1-acyl-sn-glycerol 3-phosphate (lysophosphatidic acid or LPA). Third, the enzyme 1-acyl-sn-glycerol-3-phosphate acyltransferase converts LPA into phosphatidic acid (PA or 1,2-diacyl-sn-glycerol 3-phosphate) by esterifying an acyl-group to the sn-2 position of the glycerol backbone. PA is then transferred to the inner mitochondrial membrane to continue cardiolipin synthesis. Fourth, magnesium-dependent phosphatidate cytidylyltransferase catalyzes the conversion of PA into CDP-diacylglycerol. Fifth, CDP-diacylglycerol--glycerol-3-phosphate 3-phosphatidyltransferase synthesizes phosphatidylglycerophosphate (PGP). Sixth, phosphatidylglycerophosphatase and protein-tyrosine phosphatase dephosphorylates PGP to form phosphatidylglycerol (PG). Last, cardiolipin synthase catalyzes the synthesis of cardiolipin by transferring a phosphatidyl group from a second CDP-diacylglycerol to PG. It requires a divalent metal cation cofactor. Newly synthesized cardiolipins undergo remodeling, a process carried out by the enzyme tafazzin. A mutated tafazzin gene disrupts this post-synthetic remodeling and causes Barth syndrome (BTHS), an X-linked human disease (PMID: 16973164). BTHS patients seem to lack acyl specificity and consequently, many potential cardiolipin species can exist (PMID: 16226238).

References
PMID 16678169, PMID 21173190, PMID 22409430, PMID 18238778, PMID 16460752, PMID 24549054, PMID 7772607, PMID 14702039, PMID 17974005